Citric acid cycle in Prevotella denticola F0289
Subsystem of AGORA2 Prevotella denticola F0289, a genome-scale metabolic model of Prevotella denticola F0289, version 2.01. It holds 13 reactions and 17 genes.
Reactions are grouped by the subsystem they have in other AGORA2 strains.

- FADH2 + Ubiquinone-8 <=> FAD + Ubiquinol-8 in the cytoplasm. succinate dehyrdogenase (EC 1.3.99.1), encoded by g.3366.peg.2219 and g.3366.peg.2281. MetaNetX MNXR84240.
- Fumarate + Menaquinol 8 => Menaquinone 8 + Succinate in the cytoplasm. fumarate reductase (EC 1.3.99.1), encoded by 767031.3.610_25_32.peg or 767031.3.611_22.peg or 767031.3.612_23.peg. MetaNetX MNXR26704.
- Menaquinone 8 + Succinate => Fumarate + Menaquinol 8 in the cytoplasm. succinate dehydrogenase (irreversible) (menaquinone8), encoded by 767031.3.610_25_32.peg.
- 2-Demethylmenaquinol 8 + Fumarate => 2-Demethylmenaquinone 8 + Succinate in the cytoplasm. fumarate reductase (EC 1.3.99.1), encoded by 767031.3.610_25_32.peg or 767031.3.611_22.peg or 767031.3.612_23.peg. MetaNetX MNXR69006.
- FAD + Succinate <=> FADH2 + Fumarate in the cytoplasm. succinate dehydrogenase (EC 1.3.5.2), no gene assigned. MetaNetX MNXR82874.
- Fumarate + Ubiquinol-8 => Ubiquinone-8 + Succinate in the cytoplasm. fumarate reductase (EC 1.3.99.1), no gene assigned.
- Ubiquinone-8 + Succinate => Fumarate + Ubiquinol-8 in the cytoplasm. succinate dehydrogenase (irreversible) (EC 1.3.5.2), encoded by 767031.3.610_25_32.peg. MetaNetX MNXR69008.
- Fumarate + H2O <=> L-malate in the cytoplasm. Fumarase (EC 4.2.1.2), encoded by 767031.3.2239_35.peg. Rhea 12463; KEGG R01082; MetaNetX MNXR99705.
- L-malate + NAD+ <=> H+ + NADH + Oxaloacetate in the cytoplasm. Malate Dehydrogenase (EC 1.1.1.299, 1.1.1.37), encoded by 767031.3.894_38.peg. Rhea 21435; KEGG R00342; MetaNetX MNXR101439.
- ITP(3-) + Oxaloacetate => CO2 + IDP(3-) + Phosphoenolpyruvate in the cytoplasm. ITP oxaloacetate carboxy lyase adding ITP phosphoenolpyruvate forming, irreversible, encoded by g.3366.peg.893.
- ATP + Oxaloacetate => ADP + CO2 + Phosphoenolpyruvate in the cytoplasm. phosphoenolpyruvate carboxykinase (EC 4.1.1.49), encoded by 767031.3.481_20.peg.
- ATP + CoA + Succinate <=> ADP + phosphate + Succinyl-CoA in the cytoplasm. succinyl-CoA synthetase (ADP-forming) (EC 6.2.1.5), encoded by 767031.3.1102_20.peg or 767031.3.1103_21.peg. MetaNetX MNXR4958.
- CO2 + Reduced ferredoxin + Succinyl-CoA <=> 2-Oxoglutarate + CoA + Oxidized ferredoxin + H+ in the cytoplasm. 2-oxoglutarate synthase (rev) (EC 1.2.7.3), encoded by 767031.3.1437_16.peg or 767031.3.1438_14.peg or 767031.3.1439_15.peg or 767031.3.1440_17.peg or 767031.3.552_15.peg or 767031.3.553_14.peg. MetaNetX MNXR84838.

Genes: 767031.3.610_25_32.peg, 767031.3.611_22.peg, 767031.3.612_23.peg, 767031.3.2239_35.peg, 767031.3.894_38.peg, g.3366.peg.893, 767031.3.1437_16.peg, 767031.3.1438_14.peg, 767031.3.1439_15.peg, 767031.3.1440_17.peg, 767031.3.552_15.peg, 767031.3.553_14.peg, 767031.3.481_20.peg, g.3366.peg.2219, g.3366.peg.2281, 767031.3.1102_20.peg, 767031.3.1103_21.peg